tmpcompute (MatheusAmorim7/archivesforfastcore): Reactions with no subsystem (part 3 of 4)
Organism: an organism or community that the file does not name
885 reactions.

- 2280 ATP(c) + 2280 H2O(c) + ApoB100(c) => 285 Isoleucine(c) + 533 Leucine(c) + 79 Methionine(c) + 275 Alanine(c) + 150 Arginine(c) + 115 Histidine(c) + 37 Tryptophan(c) + 252 Valine(c) + 2280 ADP(c) + 2280 Pi(c) + 230 Glutamine(c) + 298 Glutamate(c) + 25 Cysteine(c) + 207 Glycine(c) + 224 Phenylalanine(c) + 171 Proline(c) + 392 Serine(c) + 300 Threonine(c) + 151 Tyrosine(c) + 247 Asparagine(c) + 233 Aspartate(c) + 357 Lysine(c) in the cyto. r1341, no gene assigned.
- 11 Alanine(c) + 2 Cysteine(c) + 5 Glutamate(c) + 3 Phenylalanine(c) + 6 Glycine(c) + Histidine(c) + 4 Isoleucine(c) + 20 Leucine(c) + 5 Methionine(c) + 9 Proline(c) + 7 Glutamine(c) + 9 Arginine(c) + 8 Serine(c) + 6 Threonine(c) + 11 Valine(c) + 4 Tyrosine(c) + 496 ATP(c) + 496 H2O(c) + 8 Aspartate(c) + 4 Lysine(c) + Asparagine(c) => Apo-ACP(c) + 124 AMP(c) + 124 PPi(c) + 372 ADP(c) + 372 Pi(c) in the cyto. r1096, no gene assigned.
- Apo-ACP(c) + 62 ATP(c) + 62 H2O(c) => 11 Alanine(c) + 2 Cysteine(c) + 5 Glutamate(c) + 3 Phenylalanine(c) + 6 Glycine(c) + Histidine(c) + 4 Isoleucine(c) + 20 Leucine(c) + 5 Methionine(c) + 9 Proline(c) + 7 Glutamine(c) + 9 Arginine(c) + 8 Serine(c) + 6 Threonine(c) + 11 Valine(c) + 4 Tyrosine(c) + 62 ADP(c) + 62 Pi(c) + 8 Aspartate(c) + 4 Lysine(c) + Asparagine(c) in the cyto. r1358, no gene assigned.
- 5 Alanine(c) + 4 Arginine(c) + 3 Glycine(c) + 4 Isoleucine(c) + 12 Leucine(c) + 2 Methionine(c) + 4 Phenylalanine(c) + 4 Proline(c) + 9 Serine(c) + 3 Threonine(c) + Tryptophan(c) + 7 Valine(c) + 3 Glutamine(c) + 8 Glutamate(c) + 332 ATP(c) + 332 H2O(c) + Asparagine(c) + 4 Aspartate(c) + 9 Lysine(c) => ApoC1(c) + 83 AMP(c) + 83 PPi(c) + 249 ADP(c) + 249 Pi(c) in the cyto. r1098, no gene assigned.
- ApoC1(c) + 41 ATP(c) + 41 H2O(c) => 4 Isoleucine(c) + 12 Leucine(c) + 2 Methionine(c) + 5 Alanine(c) + 4 Arginine(c) + Tryptophan(c) + 7 Valine(c) + 41 ADP(c) + 41 Pi(c) + 3 Glutamine(c) + 8 Glutamate(c) + 3 Glycine(c) + 4 Phenylalanine(c) + 4 Proline(c) + 9 Serine(c) + 3 Threonine(c) + Asparagine(c) + 4 Aspartate(c) + 9 Lysine(c) in the cyto. r1343, no gene assigned.
- 7 Alanine(c) + 2 Arginine(c) + 8 Glutamine(c) + 5 Glycine(c) + Isoleucine(c) + 15 Leucine(c) + 3 Methionine(c) + 4 Phenylalanine(c) + 5 Proline(c) + 9 Serine(c) + 10 Threonine(c) + Tryptophan(c) + 5 Tyrosine(c) + 7 Valine(c) + 8 Glutamate(c) + 404 ATP(c) + 404 H2O(c) + Asparagine(c) + 4 Aspartate(c) + 6 Lysine(c) => ApoC2(c) + 101 AMP(c) + 101 PPi(c) + 303 ADP(c) + 303 Pi(c) in the cyto. r1099, no gene assigned.
- 50 ATP(c) + 50 H2O(c) + ApoC2(c) => Isoleucine(c) + 15 Leucine(c) + 3 Methionine(c) + 7 Alanine(c) + 2 Arginine(c) + 8 Glutamine(c) + Tryptophan(c) + 7 Valine(c) + 50 ADP(c) + 50 Pi(c) + 8 Glutamate(c) + 5 Glycine(c) + 4 Phenylalanine(c) + 5 Proline(c) + 9 Serine(c) + 10 Threonine(c) + 5 Tyrosine(c) + Asparagine(c) + 4 Aspartate(c) + 6 Lysine(c) in the cyto. r1344, no gene assigned.
- 15 Alanine(c) + 4 Arginine(c) + 3 Glycine(c) + Histidine(c) + 11 Leucine(c) + 3 Methionine(c) + 4 Phenylalanine(c) + 3 Proline(c) + 12 Serine(c) + 5 Threonine(c) + 3 Tryptophan(c) + 2 Tyrosine(c) + 9 Valine(c) + 6 Glutamine(c) + 5 Glutamate(c) + 396 ATP(c) + 396 H2O(c) + 7 Aspartate(c) + 6 Lysine(c) => ApoC3(c) + 99 AMP(c) + 99 PPi(c) + 297 ADP(c) + 297 Pi(c) in the cyto. r1100, no gene assigned.
- 49 ATP(c) + 49 H2O(c) + ApoC3(c) => 11 Leucine(c) + 3 Methionine(c) + 15 Alanine(c) + 4 Arginine(c) + Histidine(c) + 3 Tryptophan(c) + 9 Valine(c) + 49 ADP(c) + 49 Pi(c) + 6 Glutamine(c) + 5 Glutamate(c) + 3 Glycine(c) + 4 Phenylalanine(c) + 3 Proline(c) + 12 Serine(c) + 5 Threonine(c) + 2 Tyrosine(c) + 7 Aspartate(c) + 6 Lysine(c) in the cyto. r1345, no gene assigned.
- 134 Alanine(c) + 134 Arginine(c) + 48 Cysteine(c) + 262 Glycine(c) + 62 Histidine(c) + 104 Isoleucine(c) + 166 Leucine(c) + 48 Methionine(c) + 98 Phenylalanine(c) + 114 Proline(c) + 278 Serine(c) + 182 Threonine(c) + 60 Tryptophan(c) + 98 Tyrosine(c) + 122 Valine(c) + 110 Glutamine(c) + 186 Glutamate(c) + 10696 ATP(c) + 10696 H2O(c) + 138 Asparagine(c) + 176 Aspartate(c) + 154 Lysine(c) => Fibrinogen(c) + 2674 AMP(c) + 2674 PPi(c) + 8022 ADP(c) + 8022 Pi(c) in the cyto. r1101, no gene assigned.
- 1337 ATP(c) + 1337 H2O(c) + Fibrinogen(c) => 104 Isoleucine(c) + 166 Leucine(c) + 48 Methionine(c) + 134 Alanine(c) + 134 Arginine(c) + 62 Histidine(c) + 60 Tryptophan(c) + 122 Valine(c) + 1337 ADP(c) + 1337 Pi(c) + 110 Glutamine(c) + 186 Glutamate(c) + 48 Cysteine(c) + 262 Glycine(c) + 98 Phenylalanine(c) + 114 Proline(c) + 278 Serine(c) + 182 Threonine(c) + 98 Tyrosine(c) + 138 Asparagine(c) + 176 Aspartate(c) + 154 Lysine(c) in the cyto. r1348, no gene assigned.
- 30 Alanine(c) + 9 Arginine(c) + 12 Cysteine(c) + 31 Glycine(c) + 13 Histidine(c) + 18 Isoleucine(c) + 31 Leucine(c) + 5 Methionine(c) + 8 Phenylalanine(c) + 21 Proline(c) + 18 Serine(c) + 22 Threonine(c) + 8 Tryptophan(c) + 21 Tyrosine(c) + 36 Valine(c) + 17 Glutamine(c) + 25 Glutamate(c) + 1624 ATP(c) + 1624 H2O(c) + 21 Asparagine(c) + 25 Aspartate(c) + 35 Lysine(c) => Haptoglobin(c) + 406 AMP(c) + 406 PPi(c) + 1218 ADP(c) + 1218 Pi(c) in the cyto. r1102, no gene assigned.
- 203 ATP(c) + Haptoglobin(c) + 203 H2O(c) => 18 Isoleucine(c) + 31 Leucine(c) + 5 Methionine(c) + 30 Alanine(c) + 9 Arginine(c) + 13 Histidine(c) + 8 Tryptophan(c) + 36 Valine(c) + 203 ADP(c) + 203 Pi(c) + 17 Glutamine(c) + 25 Glutamate(c) + 12 Cysteine(c) + 31 Glycine(c) + 8 Phenylalanine(c) + 21 Proline(c) + 18 Serine(c) + 22 Threonine(c) + 21 Tyrosine(c) + 21 Asparagine(c) + 25 Aspartate(c) + 35 Lysine(c) in the cyto. r1350, no gene assigned.
- 37 Alanine(c) + 42 Arginine(c) + 48 Cysteine(c) + 62 Glycine(c) + 24 Histidine(c) + 22 Isoleucine(c) + 48 Leucine(c) + 11 Methionine(c) + 21 Phenylalanine(c) + 69 Proline(c) + 56 Serine(c) + 61 Threonine(c) + 19 Tryptophan(c) + 30 Tyrosine(c) + 48 Valine(c) + 31 Glutamine(c) + 56 Glutamate(c) + 3240 ATP(c) + 3240 H2O(c) + 40 Asparagine(c) + 36 Aspartate(c) + 49 Lysine(c) => Plasminogen(c) + 810 AMP(c) + 810 PPi(c) + 2430 ADP(c) + 2430 Pi(c) in the cyto. r1103, no gene assigned.
- 405 ATP(c) + Plasminogen(c) + 405 H2O(c) => 22 Isoleucine(c) + 48 Leucine(c) + 11 Methionine(c) + 37 Alanine(c) + 42 Arginine(c) + 24 Histidine(c) + 19 Tryptophan(c) + 48 Valine(c) + 405 ADP(c) + 405 Pi(c) + 31 Glutamine(c) + 56 Glutamate(c) + 48 Cysteine(c) + 62 Glycine(c) + 21 Phenylalanine(c) + 69 Proline(c) + 56 Serine(c) + 61 Threonine(c) + 30 Tyrosine(c) + 40 Asparagine(c) + 36 Aspartate(c) + 49 Lysine(c) in the cyto. r1352, no gene assigned.
- 42 Alanine(c) + 44 Arginine(c) + 26 Cysteine(c) + 49 Glycine(c) + 13 Histidine(c) + 22 Isoleucine(c) + 51 Leucine(c) + 9 Methionine(c) + 21 Phenylalanine(c) + 33 Proline(c) + 38 Serine(c) + 36 Threonine(c) + 14 Tryptophan(c) + 21 Tyrosine(c) + 37 Valine(c) + 26 Glutamine(c) + 51 Glutamate(c) + 2488 ATP(c) + 2488 H2O(c) + 25 Asparagine(c) + 35 Aspartate(c) + 29 Lysine(c) => Prothrombin(c) + 622 AMP(c) + 622 PPi(c) + 1866 ADP(c) + 1866 Pi(c) in the cyto. r1104, no gene assigned.
- Prothrombin(c) + 311 ATP(c) + 311 H2O(c) => 22 Isoleucine(c) + 51 Leucine(c) + 9 Methionine(c) + 42 Alanine(c) + 44 Arginine(c) + 13 Histidine(c) + 14 Tryptophan(c) + 37 Valine(c) + 311 ADP(c) + 311 Pi(c) + 26 Glutamine(c) + 51 Glutamate(c) + 26 Cysteine(c) + 49 Glycine(c) + 21 Phenylalanine(c) + 33 Proline(c) + 38 Serine(c) + 36 Threonine(c) + 21 Tyrosine(c) + 25 Asparagine(c) + 35 Aspartate(c) + 29 Lysine(c) in the cyto. r1354, no gene assigned.
- 61 Alanine(c) + 27 Arginine(c) + 40 Cysteine(c) + 52 Glycine(c) + 19 Histidine(c) + 15 Isoleucine(c) + 65 Leucine(c) + 10 Methionine(c) + 28 Phenylalanine(c) + 32 Proline(c) + 41 Serine(c) + 30 Threonine(c) + 8 Tryptophan(c) + 26 Tyrosine(c) + 48 Valine(c) + 17 Glutamine(c) + 42 Glutamate(c) + 2792 ATP(c) + 2792 H2O(c) + 34 Asparagine(c) + 45 Aspartate(c) + 58 Lysine(c) => ApoTransferin(c) + 698 AMP(c) + 698 PPi(c) + 2094 ADP(c) + 2094 Pi(c) in the cyto. r1105, no gene assigned.
- ApoTransferin(c) + 349 ATP(c) + 349 H2O(c) => 15 Isoleucine(c) + 65 Leucine(c) + 10 Methionine(c) + 61 Alanine(c) + 27 Arginine(c) + 19 Histidine(c) + 8 Tryptophan(c) + 48 Valine(c) + 349 ADP(c) + 349 Pi(c) + 17 Glutamine(c) + 42 Glutamate(c) + 40 Cysteine(c) + 52 Glycine(c) + 28 Phenylalanine(c) + 32 Proline(c) + 41 Serine(c) + 30 Threonine(c) + 26 Tyrosine(c) + 34 Asparagine(c) + 45 Aspartate(c) + 58 Lysine(c) in the cyto. r1356, no gene assigned.
- 39 Alanine(c) + 34 Arginine(c) + 2 Cysteine(c) + 32 Glutamine(c) + 40 Glutamate(c) + 18 Glycine(c) + 2 Histidine(c) + 2 Isoleucine(c) + 41 Leucine(c) + 8 Methionine(c) + 4 Phenylalanine(c) + 8 Proline(c) + 14 Serine(c) + 12 Threonine(c) + 8 Tryptophan(c) + 4 Tyrosine(c) + 24 Valine(c) + 1268 ATP(c) + 1268 H2O(c) + Asparagine(c) + 11 Aspartate(c) + 13 Lysine(c) => ApoE(c) + 317 AMP(c) + 317 PPi(c) + 951 ADP(c) + 951 Pi(c) in the cyto. r1112, no gene assigned.
- ApoE(c) + 158 ATP(c) + 158 H2O(c) => 158 ADP(c) + 158 Pi(c) + 2 Isoleucine(c) + 41 Leucine(c) + 8 Methionine(c) + 39 Alanine(c) + 34 Arginine(c) + 32 Glutamine(c) + 40 Glutamate(c) + 2 Histidine(c) + 8 Tryptophan(c) + 24 Valine(c) + 2 Cysteine(c) + 18 Glycine(c) + 4 Phenylalanine(c) + 8 Proline(c) + 14 Serine(c) + 12 Threonine(c) + 4 Tyrosine(c) + Asparagine(c) + 11 Aspartate(c) + 13 Lysine(c) in the cyto. r1346, no gene assigned.
- 23 Alanine(c) + 17 Arginine(c) + 19 Glutamine(c) + 30 Glutamate(c) + 11 Glycine(c) + 6 Histidine(c) + 41 Leucine(c) + 4 Methionine(c) + 8 Phenylalanine(c) + 10 Proline(c) + 16 Serine(c) + 12 Threonine(c) + 5 Tryptophan(c) + 7 Tyrosine(c) + 15 Valine(c) + 1068 ATP(c) + 1068 H2O(c) + 5 Asparagine(c) + 16 Aspartate(c) + 22 Lysine(c) => ApoA1(c) + 267 AMP(c) + 267 PPi(c) + 801 ADP(c) + 801 Pi(c) in the cyto. r1113, no gene assigned.
- 133 ATP(c) + ApoA1(c) + 133 H2O(c) => 133 ADP(c) + 133 Pi(c) + 41 Leucine(c) + 4 Methionine(c) + 23 Alanine(c) + 17 Arginine(c) + 19 Glutamine(c) + 30 Glutamate(c) + 6 Histidine(c) + 5 Tryptophan(c) + 15 Valine(c) + 11 Glycine(c) + 8 Phenylalanine(c) + 10 Proline(c) + 16 Serine(c) + 12 Threonine(c) + 7 Tyrosine(c) + 5 Asparagine(c) + 16 Aspartate(c) + 22 Lysine(c) in the cyto. r1339, no gene assigned.
- 8 Alanine(c) + 5 Cysteine(c) + 10 Glutamate(c) + 9 Phenylalanine(c) + 5 Glycine(c) + Histidine(c) + 4 Isoleucine(c) + 6 Leucine(c) + 3 Methionine(c) + 3 Proline(c) + 5 Glutamine(c) + 7 Serine(c) + 4 Threonine(c) + 11 Valine(c) + Tryptophan(c) + Tyrosine(c) + 420 ATP(c) + 420 H2O(c) + 7 Aspartate(c) + 12 Lysine(c) + 3 Asparagine(c) => Thioredoxin(c) + 105 AMP(c) + 105 PPi(c) + 315 ADP(c) + 315 Pi(c) in the cyto. r1293, no gene assigned.
- dGDP(c) + Oxidized_thioredoxin(c) + H2O(c) <=> Thioredoxin(c) + GDP(c) in the cyto. r0473, no gene assigned.
- dUTP(c) + Oxidized_thioredoxin(c) + H2O(c) <=> Thioredoxin(c) + UTP(c) in the cyto. r0475, no gene assigned.
- UTP(c) + N-Acetylglucosamine-1P(c) => PPi(c) + UDP-N-acetylglucosamine(c) in the cyto. r0115, no gene assigned.
- UDP-N-acetylglucosamine(c) <=> UDP-N-acetyl-D-galactosamine(c) in the cyto. r0116, no gene assigned.
- dCDP(c) + Oxidized_thioredoxin(c) + H2O(c) <=> Thioredoxin(c) + CDP(c) in the cyto. r0476, no gene assigned.
- D-Tagatose-6P(c) + CTP(c) <=> CDP(c) + Tagatose-1,6PP(c) in the cyto. CTP:D-Tagatose 6-phosphate 1-phosphotransferase Galactose metabolism EC:2.7.1.11, no gene assigned.
- D-Tagatose-6P(c) + ITP(c) <=> IDP(c) + Tagatose-1,6PP(c) in the cyto. ITP:D-Tagatose 6-phosphate 1-phosphotransferase Galactose metabolism EC:2.7.1.11, no gene assigned.
- 11 Alanine(c) + 3 Cysteine(c) + 6 Glutamate(c) + 6 Phenylalanine(c) + 10 Glycine(c) + 3 Histidine(c) + 9 Isoleucine(c) + 15 Leucine(c) + 4 Methionine(c) + 12 Proline(c) + 10 Glutamine(c) + 9 Arginine(c) + 8 Serine(c) + 12 Threonine(c) + 17 Valine(c) + 2 Tryptophan(c) + 2 Tyrosine(c) + 664 ATP(c) + 664 H2O(c) + 12 Aspartate(c) + 11 Lysine(c) + 4 Asparagine(c) => mitoThioredoxin(c) + 166 AMP(c) + 166 PPi(c) + 498 ADP(c) + 498 Pi(c) in the cyto. r1294, no gene assigned.
- 22 Alanine(c) + 6 Cysteine(c) + 15 Glutamate(c) + 20 Phenylalanine(c) + 18 Glycine(c) + 9 Histidine(c) + 12 Isoleucine(c) + 39 Leucine(c) + 8 Methionine(c) + 15 Proline(c) + 14 Glutamine(c) + 12 Arginine(c) + 31 Serine(c) + 25 Threonine(c) + 28 Valine(c) + 7 Tryptophan(c) + 13 Tyrosine(c) + 1400 ATP(c) + 1400 H2O(c) + 26 Aspartate(c) + 18 Lysine(c) + 12 Asparagine(c) => Glycogenin(c) + 1050 ADP(c) + 1050 Pi(c) + 350 AMP(c) + 350 PPi(c) in the cyto. r1402, no gene assigned.
- H2O(c) + Cys-Gly(c) <=> Cysteine(c) + Glycine(c) in the cyto. r0214, no gene assigned.
- Cysteine(c) + O2(c) <=> 3-Sulfinoalanine(c) in the cyto. r0211, no gene assigned.
- 3-Sulfinoalanine(c) <=> CO2(c) + Hypotaurine(c) in the cyto. r0538, no gene assigned.
- 4-Hydroxyphenylpyruvate(c) + O2(c) <=> Homogentisate(c) + CO2(c) in the cyto. r0544, no gene assigned.
- 5-Hydroxy-L-tryptophan(c) <=> Serotonin(c) + CO2(c) in the cyto. r0564, no gene assigned.
- (R)-4-Phosphopantothenoyl-cysteine(c) <=> CO2(c) + Phosphopantetheine(c) in the cyto. r0613, no gene assigned.
- 5-Phosphoribosyl-4-carboxy-5-aminoimidazole(c) <=> AIR(c) + CO2(c) in the cyto. r0667, no gene assigned.
- Acetyl-ACP(c) + Malonyl-ACP(c) <=> CO2(c) + ACP(c) + Acetoacetyl-ACP(c) in the cyto. r0678, no gene assigned.
- Dodecanoyl-ACP(c) + Malonyl-ACP(c) <=> 3-Oxotetradecanoyl-ACP(c) + CO2(c) + ACP(c) in the cyto. r0713, no gene assigned.
- Butyryl-ACP(c) + Malonyl-ACP(c) <=> CO2(c) + ACP(c) + 3-Oxohexanoyl-ACP(c) in the cyto. r0760, no gene assigned.
- Malonyl-ACP(c) + Hexanoyl-ACP(c) <=> 3-Oxooctanoyl-ACP(c) + CO2(c) + ACP(c) in the cyto. r0764, no gene assigned.
- Octanoyl-ACP(c) + Malonyl-ACP(c) <=> 3-Oxodecanoyl-ACP(c) + CO2(c) + ACP(c) in the cyto. r0766, no gene assigned.
- Decanoyl-ACP(c) + Malonyl-ACP(c) <=> 3-Oxododecanoyl-ACP(c) + CO2(c) + ACP(c) in the cyto. r0768, no gene assigned.
- Tetradecanoyl-ACP(c) + Malonyl-ACP(c) <=> 3-Oxohexadecanoyl-ACP(c) + CO2(c) + ACP(c) in the cyto. r0772, no gene assigned.
- Hexadecanoyl-ACP(c) + Malonyl-ACP(c) <=> 3-Oxostearoyl-ACP(c) + ACP(c) + CO2(c) in the cyto. r1313, no gene assigned.
- PS-VLDL-pool(c) <=> PE-PS-VLDL-pool(c) + CO2(c) in the cyto. r1370, no gene assigned.
- Carbonate(c) <=> CO2(c) + H2O(c) in the cyto. r1417, no gene assigned.
- 3-Phosphoserine(c) + H2O(c) => Serine(c) + Pi(c) in the cyto. r0159, no gene assigned.
- Serine(c) + Homocysteine(c) <=> H2O(c) + L-Cystathionine(c) in the cyto. r0314, no gene assigned.
- Methanol(c) + H2O2(c) <=> 2 H2O(c) + Formaldehyde(c) in the cyto. r0162, no gene assigned.
- 2PG(c) <=> PEP(c) + H2O(c) in the cyto. r0164, no gene assigned.
- H2O(c) + 3-Ureidopropionate(c) => beta-Alanine(c) + CO2(c) + NH3(c) in the cyto. r0216, no gene assigned.
- Malate(c) <=> Fumarate(c) + H2O(c) in the cyto. r0258, no gene assigned.
- IMP(c) + H2O(c) => Inosine(c) + Pi(c) in the cyto. r0272, no gene assigned.
- IMP(c) + H2O(c) <=> FAICAR(c) in the cyto. r0273, no gene assigned.
- 10-Formyl-THF(c) + AICAR(c) <=> THF(c) + FAICAR(c) in the cyto. r0700, no gene assigned.
- 10-Formyl-THF(c) + GAR(c) <=> THF(c) + N-Formyl-GAR(c) in the cyto. r0677, no gene assigned.
- Carnosine(c) + H2O(c) => beta-Alanine(c) + Histidine(c) in the cyto. r0284, no gene assigned.
- ATP(c) + Histidine(c) + 4-Aminobutyrate(c) => AMP(c) + PPi(c) + Homocarnosine(c) in the cyto. L-Histidine:4-aminobutanoate ligase (AMP-forming) Urea cycle and metabolism of amino groups EC:6.3.2.11, no gene assigned.
- GMP(c) + H2O(c) => Pi(c) + Guanosine(c) in the cyto. r0297, no gene assigned.
- ATP(c) + Xanthosine-5P(c) + Glutamine(c) + H2O(c) => AMP(c) + PPi(c) + GMP(c) + Glutamate(c) in the cyto. r0302, no gene assigned.
- H2O(c) + cGMP(c) => GMP(c) in the cyto. r0303, no gene assigned.
- Fumarate(c) + Acetoacetate(c) <=> Fumarylacetoacetate(c) + H2O(c) in the cyto. r0324, no gene assigned.
- dTMP(c) + H2O(c) => Thymidine(c) + Pi(c) in the cyto. r0350, no gene assigned.
- ATP(c) + Thymidine(c) => ADP(c) + dTMP(c) in the cyto. r0348, no gene assigned.
- ATP(c) + dTMP(c) => ADP(c) + dTDP(c) in the cyto. r0496, no gene assigned.
- ATP(c) + dTDP(c) => ADP(c) + dTTP(c) in the cyto. r0495, no gene assigned.
- dUMP(c) + 5,10-Methylene-THF(c) <=> Dihydrofolate(c) + dTMP(c) in the cyto. r0501, no gene assigned.
- dCMP(c) + H2O(c) => Deoxycytidine(c) + Pi(c) in the cyto. r0375, no gene assigned.
- dCDP(c) + H2O(c) => dCMP(c) + Pi(c) in the cyto. r0378, no gene assigned.
- Hexadecanoyl-ACP(c) + H2O(c) <=> ACP(c) + Palmitate(c) in the cyto. r0387, no gene assigned.
- Acetyl-CoA(c) + ACP(c) <=> CoA(c) + Acetyl-ACP(c) in the cyto. r0367, no gene assigned.
- Palmitate(c) + ATP(c) + CoA(c) => Palmitoyl-CoA(c) + AMP(c) + PPi(c) in the cyto. r0312, no gene assigned.
- Palmitoyl-CoA(c) + L-Carnitine(c) <=> CoA(c) + L-Palmitoylcarnitine(c) in the cyto. r0435, no gene assigned.
- ATP(c) + CoA(c) + Acetoacetate(c) => AMP(c) + PPi(c) + Acetoacetyl-CoA(c) in the cyto. r0320, no gene assigned.
- HMG-CoA(c) + CoA(c) <=> Acetyl-CoA(c) + H2O(c) + Acetoacetyl-CoA(c) in the cyto. r0461, no gene assigned.
- Tetrahydrobiopterin(c) + Phenylalanine(c) + O2(c) <=> Dihydrobiopterin(c) + Tyrosine(c) + H2O(c) in the cyto. r0399, no gene assigned.
- N-Acetylneuraminate-9P(c) + H2O(c) => Pi(c) + N-Acetylneuraminate(c) in the cyto. r0401, no gene assigned.
- L-Formylkynurenine(c) + H2O(c) <=> Formate(c) + Kynurenine(c) in the cyto. r0454, no gene assigned.
- Formamidopyrimidine nucleoside triphosphate(c) + H2O(c) <=> 2,5-Diaminopyrimidine nucleoside triphosphate(c) + Formate(c) in the cyto. Formamidopyrimidine nucleoside triphosphate 7,8-8,9-dihydrolase Folate biosynthesis EC:3.5.4.16, no gene assigned.
- H2O(c) + Formylglutathione(c) <=> Formate(c) + GSH(c) in the cyto. r1379, no gene assigned.
- GSH(c) + Formaldehyde(c) <=> Hydroxymethylglutathione(c) in the cyto. S-(hydroxymethyl)glutathione synthase Methane metabolism EC:4.4.1.22, no gene assigned.
- Hydroxymethylglutathione(c) + NAD+(c) <=> NADH(c) + Formylglutathione(c) in the cyto. S-(hydroxymethyl)glutathione dehydrogenase Methane metabolism EC:1.1.1.284, no gene assigned.
- NAD+(c) + H2O(c) + Betaine_aldehyde(c) <=> Betaine(c) + NADH(c) in the cyto. r0552, no gene assigned.
- Gentisate_aldehyde(c) + NAD+(c) + H2O(c) <=> 2,5-Dihydroxybenzoate(c) + NADH(c) in the cyto. Gentisate aldehyde:NAD+ oxidoreductase Tyrosine metabolism EC:1.2.1.29 (EC 1.2.3.1), no gene assigned.
- 2-Aminoadipate_6-semialdehyde(c) + NAD+(c) + H2O(c) <=> NADH(c) + L-2-Aminoadipate(c) in the cyto. r0594, no gene assigned.
- NAD+(c) + trans-4-Hydroxy-L-proline(c) <=> L-1-Pyrroline-3-hydroxy-5-carboxylate(c) + NADH(c) in the cyto. r0615, no gene assigned.
- 2-Methyl-3-oxopropanoate(c) + NAD+(c) + H2O(c) <=> Methylmalonate(c) + NADH(c) in the cyto. (S)-Methylmalonate semialdehyde:NAD+ oxidoreductase Valine, leucine and isoleucine degradation EC:1.2.1.3, no gene assigned.
- 2-Aminomuconate_semialdehyde(c) + NAD+(c) + H2O(c) <=> 2-Aminomuconate(c) + NADH(c) in the cyto. r0645, no gene assigned.
- 5beta-Cholestane-3alpha,7alpha-diol(c) + NAD+(c) <=> 7alpha-Hydroxy-5beta-cholestan-3-one(c) + NADH(c) in the cyto. r0746, no gene assigned.
- 3alpha,7alpha,12alpha-Trihydroxycoprostane(c) + NAD+(c) <=> NADH(c) + 7alpha,12alpha-Dihydroxy-5beta-cholestan-3-one(c) in the cyto. r0749, no gene assigned.
- 5-Hydroxyindoleacetaldehyde(c) + NAD+(c) + H2O(c) <=> NADH(c) + 5-Hydroxyindoleacetate(c) in the cyto. r0758, no gene assigned.
- NADH(c) <=> NAD+(c) + NADH-redox-potential(c) in the cyto. Virtual reaction/potential definition, no gene assigned.
- 3PG(c) + NAD+(c) => 3-Phosphonooxypyruvate(c) + NADH(c) in the cyto. r0338, no gene assigned.
- 2 H2O(c) + NAD+(c) + Oleoyl-CoA(c) <=> NADH(c) + O2(c) + Stearoyl-CoA(c) in the cyto. r1465, no gene assigned.
- Linoleoyl-CoA(c) + NADH(c) + O2(c) <=> gamma-Linolenoyl-CoA(c) + H2O(c) + NAD+(c) in the cyto. r1469, no gene assigned.
- dGMP(c) + H2O(c) => Pi(c) + Deoxyguanosine(c) in the cyto. r0458, no gene assigned.
- H2O(c) + (S)-Dihydroorotate(c) <=> N-Carbamoyl-L-aspartate(c) in the cyto. r0467, no gene assigned.
- Glucono-1,5-lactone-6P(c) + H2O(c) <=> 6-Phospho-D-gluconate(c) in the cyto. r0479, no gene assigned.
- N-Acetylglucosamine-6P(c) + H2O(c) <=> Glucosamine-6P(c) + Acetate(c) in the cyto. r0486, no gene assigned.
- ATP(c) + Acetate(c) => PPi(c) + Acetyl_adenylate(c) in the cyto. Acetate:CoA ligase (AMP-forming) Pyruvate metabolism EC:6.2.1.1, no gene assigned.
- Glucosamine-6P(c) + Acetyl-CoA(c) => CoA(c) + N-Acetylglucosamine-6P(c) in the cyto. r0485, no gene assigned.
- ACP(c) + Malonyl-CoA(c) <=> CoA(c) + Malonyl-ACP(c) in the cyto. r0369, no gene assigned.
- Linoleoyl-CoA(c) + L-Carnitine(c) <=> CoA(c) + linoleic-Carnitine(c) in the cyto. r0439, no gene assigned.
- Arachidonyl-CoA(c) + L-Carnitine(c) <=> CoA(c) + Arachidonyl-Carnitine(c) in the cyto. r0442, no gene assigned.
- Acetyl-CoA(c) + L-Carnitine(c) <=> CoA(c) + O-Acetylcarnitine(c) in the cyto. r0534, no gene assigned.
- Chenodeoxycholoyl-CoA(c) + Taurine(c) <=> CoA(c) + Taurochenodeoxycholate(c) in the cyto. r0798, no gene assigned.
- Phosphatidate-VLDL-TG-pool(c) + CoA(c) <=> Acyl-CoA-VLDL-TG2-pool(c) + 1-Acylglycerol-3P-VLDL-TG1-pool(c) in the cyto. r1211, no gene assigned.
- Phosphatidate-VLDL-PC-pool(c) + CoA(c) <=> Acyl-CoA-VLDL-PC-pool(c) + 1-Acylglycerol-3P-VLDL-PC-pool(c) in the cyto. r1212, no gene assigned.
- Phosphatidate-VLDL-PE-pool(c) + CoA(c) <=> Acyl-CoA-VLDL-PE-pool(c) + 1-Acylglycerol-3P-VLDL-PE-pool(c) in the cyto. r1213, no gene assigned.
- Phosphatidate-VLDL-PS-pool(c) + CoA(c) <=> Acyl-CoA-VLDL-PS-pool(c) + 1-Acylglycerol-3P-VLDL-PS-pool(c) in the cyto. r1214, no gene assigned.
- Phosphatidate-VLDL-PI-pool(c) + CoA(c) <=> 1-Acylglycerol-3P-VLDL-PI-pool(c) + Acyl-CoA-VLDL-PI-pool(c) in the cyto. r1215, no gene assigned.
- CoA(c) + Phosphatidate-VLDL-SM-pool(c) <=> Acyl-CoA-VLDL-SM-pool(c) + 1-Acylglycerol-3P-VLDL-SM-pool(c) in the cyto. r1216, no gene assigned.
- 6260 Palmitoyl-CoA(c) + 1490 Stearoyl-CoA(c) + 656 Oleoyl-CoA(c) + 147 Arachidonyl-CoA(c) + 270 Linoleoyl-CoA(c) <=> 8823 Acyl-CoA-VLDL-SM-pool(c) in the cyto. r1210, no gene assigned.
- Sphingosine(c) + Acyl-CoA-VLDL-SM-pool(c) <=> CoA(c) + Ceramide-pool(c) in the cyto. r1239, no gene assigned.
- Triacylglycerol-VLDL-pool(c) + CoA(c) <=> Acyl-CoA-VLDL-TG3-pool(c) + 1,2-Diacylglycerol-VLDL-TG-pool(c) in the cyto. r1223, no gene assigned.
- H2O(c) + 1,2-Diacylglycerol-VLDL-TG-pool(c) => 1-Acylglycerol-VLDL-TG1-pool(c) + Fatty-acid-VLDL-TG2-pool(c) in the cyto. r1225, no gene assigned.
- 1200 Palmitate(c) + 384 Stearate(c) + 2810 Linoleate(c) + 521 Arachidonate(c) + 4260 Oleate(c) <=> 9175 Fatty-acid-VLDL-TG2-pool(c) in the cyto. r1242, no gene assigned.
- 1-Acylglycerol-VLDL-TG1-pool(c) + H2O(c) => Fatty-acid-VLDL-TG1-pool(c) + Glycerol(c) in the cyto. r1231, no gene assigned.
- 6440 Palmitate(c) + 823 Stearate(c) + 741 Linoleate(c) + 24 Arachidonate(c) + 1220 Oleate(c) <=> 9248 Fatty-acid-VLDL-TG1-pool(c) in the cyto. r1241, no gene assigned.
- ATP(c) + CoA(c) + Oleate(c) => Oleoyl-CoA(c) + AMP(c) + PPi(c) in the cyto. r1256, no gene assigned.
- Stearoyl-CoA(c) + O2(c) + 2 Ferrocytochrome_b5(c) <=> Oleoyl-CoA(c) + 2 Ferricytochrome_b5(c) + 2 H2O(c) in the cyto. Steroyl Coenzyme A, Hydrogen-Donor:Oxygen Oxidoreductase Polyunsaturated Fatty Acid Biosynthesis, no gene assigned.
- Fructose-1,6PP(c) + H2O(c) => Fructose-6P(c) + Pi(c) in the cyto. r0487, no gene assigned.
- Glutamine(c) + Fructose-6P(c) => Glutamate(c) + Glucosamine-6P(c) in the cyto. r0190, no gene assigned.
- Fructose-6P(c) + GAP(c) <=> D-Xylulose-5P(c) + Erythrose-4P(c) in the cyto. r0255, no gene assigned.
- Ribulose-5P(c) <=> D-Xylulose-5P(c) in the cyto. r0344, no gene assigned.
- Sedoheptulose-7P(c) + GAP(c) <=> Ribose-5P(c) + D-Xylulose-5P(c) in the cyto. r0370, no gene assigned.
- Sedoheptulose-7P(c) + GAP(c) <=> Fructose-6P(c) + Erythrose-4P(c) in the cyto. r0406, no gene assigned.
- Mannose-6P(c) <=> Fructose-6P(c) in the cyto. r0405, no gene assigned.
- ATP(c) + Fructose-6P(c) => ADP(c) + Fructose-1,6PP(c) in the cyto. r0736, no gene assigned.
- Fructose-1,6PP(c) <=> DHAP(c) + GAP(c) in the cyto. r0256, no gene assigned.
- GAP(c) <=> DHAP(c) in the cyto. r0243, no gene assigned.
- Sedoheptulose-1,7PP(c) <=> DHAP(c) + Erythrose-4P(c) in the cyto. Sedoheptulose 1,7-bisphosphate D-glyceraldehyde-3-phosphate-lyase Carbon fixation EC:4.1.2.13, no gene assigned.
- Fructose-1P(c) <=> DHAP(c) + Glyceraldehyde(c) in the cyto. r0554, no gene assigned.
- 2-Deoxy-D-ribose-5P(c) <=> GAP(c) + Acetaldehyde(c) in the cyto. r0254, no gene assigned.
- dAMP(c) + H2O(c) => Deoxyadenosine(c) + Pi(c) in the cyto. r0492, no gene assigned.
- ATP(c) + Deoxyadenosine(c) => ADP(c) + dAMP(c) in the cyto. r0493, no gene assigned.
- Palmitoyl-CoA(c) + O2(c) + 2 Ferrocytochrome_b5(c) <=> palmitoleoyl-CoA(c) + 2 Ferricytochrome_b5(c) + 2 H2O(c) in the cyto. Steroyl Coenzyme A, Hydrogen-Donor:Oxygen Oxidoreductase Polyunsaturated Fatty Acid Biosynthesis, no gene assigned.
- 5,6-Dihydrouracil(c) + H2O(c) => 3-Ureidopropionate(c) in the cyto. r0516, no gene assigned.
- H2O(c) + 4-Imidazolone-5-propanoate(c) <=> N-Formimino-L-glutamate(c) in the cyto. r0519, no gene assigned.
- 2,5-Dihydroxybenzoate(c) + H2O2(c) <=> Gentisate_aldehyde(c) + O2(c) + H2O(c) in the cyto. Aldehyde oxidase Tyrosine metabolism EC:1.2.3.1 (EC 1.2.1.29), no gene assigned.
- Xanthosine-5P(c) + H2O(c) => Xanthosine(c) + Pi(c) in the cyto. r0566, no gene assigned.
- 4-Imidazolone-5-propanoate(c) <=> Urocanate(c) + H2O(c) in the cyto. r0577, no gene assigned.
- H2O(c) + Pantetheine(c) <=> Pantothenate(c) + Cysteamine(c) in the cyto. r0581, no gene assigned.
- ATP(c) + Pantothenate(c) => ADP(c) + D-4-Phosphopantothenate(c) in the cyto. r0586, no gene assigned.
- Cysteamine(c) + O2(c) <=> Hypotaurine(c) in the cyto. r0539, no gene assigned.
- Dihydrothymine(c) + H2O(c) => 3-Ureidoisobutyrate(c) in the cyto. r0593, no gene assigned.
- 3-Ureidoisobutyrate(c) + H2O(c) => D-3-Amino-isobutanoate(c) + CO2(c) + NH3(c) in the cyto. r0710, no gene assigned.
- Nicotinate_ribonucleotide(c) + H2O(c) => Nicotinate_D-ribonucleoside(c) + Pi(c) in the cyto. r0622, no gene assigned.
- NAD+(c) + H2O(c) + 3alpha,7alpha,12alpha-Trihydroxy-5beta-cholestan-26-al(c) => 3alpha,7alpha,12alpha-Trihydroxy-5beta-cholestanate(c) + NADH(c) in the cyto. r0625, no gene assigned.
- Dihomo-gamma-linolenoyl-CoA(c) + NADH(c) + O2(c) <=> Arachidonyl-CoA(c) + H2O(c) + NAD+(c) in the cyto. r1470, no gene assigned.
- Methylmalonate(c) + H2O2(c) <=> 2-Methyl-3-oxopropanoate(c) + O2(c) + H2O(c) in the cyto. (S)-Methylmalonate semialdehyde:oxygen oxidoreductase Valine, leucine and isoleucine degradation EC:1.2.3.1, no gene assigned.
- (R)-3-Hydroxybutanoyl-ACP(c) <=> But-2-enoyl-ACP(c) + H2O(c) in the cyto. r0681, no gene assigned.
- (R)-3-Hydroxydecanoyl-ACP(c) <=> (2E)-Decenoyl-ACP(c) + H2O(c) in the cyto. r0693, no gene assigned.
- (R)-3-Hydroxyoctanoyl-ACP(c) <=> (2E)-Octenoyl-ACP(c) + H2O(c) in the cyto. r0695, no gene assigned.
- (R)-3-Hydroxypalmitoyl-ACP(c) <=> (2E)-Hexadecenoyl-ACP(c) + H2O(c) in the cyto. r0697, no gene assigned.
- HMA(c) <=> H2O(c) + (2E)-Tetradecenoyl-ACP(c) in the cyto. r0702, no gene assigned.
- 5-Hydroxyindoleacetaldehyde(c) + O2(c) + H2O(c) <=> H2O2(c) + 5-Hydroxyindoleacetate(c) in the cyto. r0759, no gene assigned.
- O2(c) + Pyridoxine-P(c) <=> H2O2(c) + Pyridoxal-P(c) in the cyto. r0091, no gene assigned.
- H2O(c) + Pyridoxal-P(c) => Pyridoxal(c) + Pi(c) in the cyto. r1108, no gene assigned.
- ATP(c) + Pyridoxal(c) => ADP(c) + Pyridoxal-P(c) in the cyto. r0041, no gene assigned.
- 2 O2.-(c) <=> H2O2(c) + O2(c) in the cyto. r1452, no gene assigned.
- Tryptophan(c) + O2(c) <=> L-Formylkynurenine(c) in the cyto. r0169, no gene assigned.
- Homogentisate(c) + O2(c) <=> 4-Maleylacetoacetate(c) in the cyto. r0543, no gene assigned.
- 4-Maleylacetoacetate(c) <=> Fumarylacetoacetate(c) in the cyto. r0605, no gene assigned.
- CoproporphyrinogenIII(c) + O2(c) => Protoporphyrinogen_IX(c) + 2 CO2(c) + 2 H2O(c) in the cyto. r0608, no gene assigned.
- D-3-Hydroxyhexanoyl-ACP(c) <=> H2O(c) + (2E)-Hexenoyl-ACP(c) in the cyto. r0762, no gene assigned.
- D-3-Hydroxydodecanoyl-ACP(c) <=> (2E)-Dodecenoyl-ACP(c) + H2O(c) in the cyto. r0770, no gene assigned.
- Ethanolamine-P(c) + H2O(c) => Ethanolamine(c) + Pi(c) in the cyto. r0790, no gene assigned.
- ATP(c) + Ethanolamine(c) => ADP(c) + Ethanolamine-P(c) in the cyto. r0336, no gene assigned.
- Ethanolamine-P(c) + CTP(c) => PPi(c) + CDP-ethanolamine(c) in the cyto. r0481, no gene assigned.
- 1,2-Diacylglycerol-VLDL-PE-pool(c) + CDP-ethanolamine(c) => PE-VLDL-pool(c) + CMP(c) in the cyto. r1194, no gene assigned.
- PE-VLDL-pool(c) + Serine(c) <=> PS-VLDL-pool(c) + Ethanolamine(c) in the cyto. r1191, no gene assigned.
- H2O(c) + PE-VLDL-pool(c) => Phosphatidate-VLDL-PE-pool(c) + Ethanolamine(c) in the cyto. r1371, no gene assigned.
- Phosphatidate-VLDL-PE-pool(c) + H2O(c) => 1,2-Diacylglycerol-VLDL-PE-pool(c) + Pi(c) in the cyto. r1219, no gene assigned.
- H2O(c) + 1,2-Diacylglycerol-VLDL-PE-pool(c) => 1-Acylglycerol-VLDL-PE-pool(c) + Fatty-acid-VLDL-PE-pool(c) in the cyto. r1227, no gene assigned.
- 1260 Palmitate(c) + 2010 Stearate(c) + 1330 Linoleate(c) + 2220 Arachidonate(c) + 628 Oleate(c) <=> 7448 Fatty-acid-VLDL-PE-pool(c) in the cyto. r1247, no gene assigned.
- 1-Acylglycerol-VLDL-PE-pool(c) + H2O(c) => Glycerol(c) + Fatty-acid-VLDL-PE-pool(c) in the cyto. r1233, no gene assigned.
- 1,2-Diacylglycerol-VLDL-PS-pool(c) + CDP-ethanolamine(c) => PE-PS-VLDL-pool(c) + CMP(c) in the cyto. r1195, no gene assigned.
- Sphinganine-1P(c) <=> Ethanolamine-P(c) + Hexadecanal(c) in the cyto. r0537, no gene assigned.
- Choloyl-CoA(c) + H2O(c) => Cholate(c) + CoA(c) in the cyto. r0794, no gene assigned.
- Linoleate(c) + ATP(c) + CoA(c) => AMP(c) + PPi(c) + Linoleoyl-CoA(c) in the cyto. r1258, no gene assigned.